Pathway: Metabolic pathways - Phaeobacter inhibens DSM 17395 (part 4 of 9)
KEGG pathway pga01100
Organism: Phaeobacter inhibens DSM 17395 (Prokaryotes > Bacteria > Alphaproteobacteria > Phaeobacter)
Genes are placed on KEGG's reference pathway by orthology. The organism may not use every step.

UDP-Galf biosynthesis, UDP-Glc => UDP-Galf (module M01004, complete in this genome)
1) UDP-glucose <=> UDP-alpha-D-galactose (R00291, EC 5.1.3.2). Catalysed by UDP-glucose 4-epimerase: PGA1_65p00190, exoB (PGA1_c34470).
2) UDP-alpha-D-galactose <=> UDP-alpha-D-galactofuranose (R00505, EC 5.4.99.9). Catalysed by UDP-galactopyranose mutase: glf (PGA1_65p00390).

3-Hydroxypropionate bi-cycle (module M00376, partly present)
1) Acetyl-CoA <=> Malonyl-CoA. Reaction R00742 (accC, accA, accD, accB), as in step 1 of module M00082.
2) Malonyl-CoA <=> 3-Oxopropanoate. Reaction R00740. No gene is listed for this step.
3) 3-Oxopropanoate <=> 3-Hydroxypropanoate. Reaction R09289. No gene is listed for this step.
4) 3-Hydroxypropanoate <=> 3-Hydroxypropionyl-CoA. Reaction R09286. No gene is listed for this step.
5) 3-Hydroxypropionyl-CoA <=> Propenoyl-CoA. 3-Hydroxypropionyl-CoA <=> Propenoyl-CoA + H2O (R03045, EC 4.2.1.17). Catalysed by 3-hydroxyacyl-CoA dehydrogenase / enoyl-CoA hydratase / 3-hydroxybutyryl-CoA epimerase: fadJ.
6) Propenoyl-CoA <=> Propanoyl-CoA. Propanoyl-CoA + NADP+ <=> Propenoyl-CoA + NADPH + H+ (R00919, EC 1.3.1.-). Catalysed by acrylyl-CoA reductase (NADPH): PGA1_c13870.
7) Propanoyl-CoA <=> (S)-Methylmalonyl-CoA. Reaction R01859 (pccA, pccB), as in step 12 of module M00373.
8) (S)-Methylmalonyl-CoA <=> (R)-Methylmalonyl-CoA. Reaction R02765 (PGA1_c24490), as in step 13 of module M00373.
9) (R)-Methylmalonyl-CoA <=> Succinyl-CoA. Reaction R00833 (bhbA), as in step 14 of module M00373.
10) Succinyl-CoA <=> Succinate. Reaction R00406. No gene is listed for this step.
11) Succinate <=> Fumarate. Reaction R02164 (sdhA, sdhB, sdhC, sdhD), as in step 8 of module M00009.
12) Fumarate <=> (S)-Malate. Reaction R01082 (fumC), as in step 9 of module M00009.
13) (S)-Malate <=> L-Malyl-CoA. Reaction R00406. No gene is listed for this step.
14) L-Malyl-CoA <=> Acetyl-CoA + Glyoxylate. Reaction R00473 (PGA1_c30490), as in step 10 of module M00373.
15) From the product of step 6: Propanoyl-CoA <=> L-erythro-3-Methylmalyl-CoA. Reaction R00934 (PGA1_c30490), as in step 9 of module M00373.
16) L-erythro-3-Methylmalyl-CoA <=> 2-Methylfumaryl-CoA. Reaction R05076 (PGA1_c03710), as in step 8 of module M00373.
17) 2-Methylfumaryl-CoA <=> 3-Methylfumaryl-CoA. Reaction R09283. No gene is listed for this step.
18) 3-Methylfumaryl-CoA <=> (3S)-Citramalyl-CoA. Reaction R09282. No gene is listed for this step.
19) (3S)-Citramalyl-CoA <=> Acetyl-CoA + Pyruvate (R00237, EC 4.1.3.25). Catalysed by malyl-CoA/(S)-citramalyl-CoA lyase: PGA1_c30490.

Reductive pentose phosphate cycle (Calvin cycle) (module M00165, partly present)
1) CO2 + D-Ribulose 1,5-bisphosphate <=> 3-Phospho-D-glycerate. Reaction R00024. No gene is listed for this step.
2) 3-Phospho-D-glycerate <=> 3-Phospho-D-glyceroyl phosphate. Reaction R01512 (pgk), as in step 4 of module M00003.
3) 3-Phospho-D-glyceroyl phosphate <=> D-Glyceraldehyde 3-phosphate. Reaction R01061 (gapA, gapB, gap), as in step 5 of module M00003.
4) D-Glyceraldehyde 3-phosphate <=> Glycerone phosphate. Reaction R01015 (tpiA), as in step 6 of module M00003.
5) D-Glyceraldehyde 3-phosphate + Glycerone phosphate <=> D-Fructose 1,6-bisphosphate. Reaction R01068 (fda, PGA1_c07220), as in step 7 of module M00003.
6) D-Fructose 1,6-bisphosphate <=> D-Fructose 6-phosphate. Reaction R00762 (glpX), as in step 8 of module M00003.
7) D-Fructose 6-phosphate + D-Glyceraldehyde 3-phosphate <=> D-Erythrose 4-phosphate + D-Xylulose 5-phosphate. Reaction R01067 (tktA), as in step 1 of module M00007.
8) D-Erythrose 4-phosphate + Glycerone phosphate <=> Sedoheptulose 1,7-bisphosphate. Sedoheptulose 1,7-bisphosphate <=> Glycerone phosphate + D-Erythrose 4-phosphate (R01829, EC 4.1.2.13). Catalysed by fructose-bisphosphate aldolase, class I: fda; fructose-bisphosphate aldolase, class II: PGA1_c07220.
9) From the product of step 7: D-Erythrose 4-phosphate + D-Fructose 6-phosphate <=> Sedoheptulose 7-phosphate + D-Glyceraldehyde 3-phosphate. Reaction R08575 (tal), as in step 2 of module M00007.
10) From the product of step 8: Sedoheptulose 1,7-bisphosphate <=> Sedoheptulose 7-phosphate. Sedoheptulose 1,7-bisphosphate + H2O <=> Sedoheptulose 7-phosphate + Orthophosphate (R01845, EC 3.1.3.11, 3.1.3.37). Catalysed by fructose-1,6-bisphosphatase II / sedoheptulose-1,7-bisphosphatase: glpX.
11) Sedoheptulose 7-phosphate + D-Glyceraldehyde 3-phosphate <=> D-Ribose 5-phosphate + D-Xylulose 5-phosphate. Reaction R01641 (tktA), as in step 3 of module M00007.
12) D-Ribose 5-phosphate <=> D-Ribulose 5-phosphate. Reaction R01056 (rpiA, rpiB), as in step 5 of module M00007.
13) From the product of step 11: D-Xylulose 5-phosphate <=> D-Ribulose 5-phosphate. Reaction R01529 (rpe), as in step 4 of module M00007.
14) D-Ribulose 5-phosphate <=> D-Ribulose 1,5-bisphosphate. Reaction R01523. No gene is listed for this step.

Tetrahydrofolate biosynthesis, GTP => THF (module M00126, partly present)
1) GTP <=> Formamidopyrimidine nucleoside triphosphate. Reaction R00428 (PGA1_c23530), as in step 1 of module M00988.
2) Formamidopyrimidine nucleoside triphosphate <=> 2,5-Diaminopyrimidine nucleoside triphosphate. Reaction R05046 (PGA1_c23530), as in step 2 of module M00988.
3) 2,5-Diaminopyrimidine nucleoside triphosphate <=> 2,5-Diamino-6-(5'-triphosphoryl-3',4'-trihydroxy-2'-oxopentyl)-amino-4-oxopyrimidine. Reaction R05048 (PGA1_c23530), as in step 3 of module M00988.
4) 2,5-Diamino-6-(5'-triphosphoryl-3',4'-trihydroxy-2'-oxopentyl)-amino-4-oxopyrimidine <=> 7,8-Dihydroneopterin 3'-triphosphate. Reaction R04639 (PGA1_c23530), as in step 4 of module M00988.
5) 7,8-Dihydroneopterin 3'-triphosphate <=> Dihydroneopterin phosphate. Reaction R04638. No gene is listed for this step.
6) Dihydroneopterin phosphate <=> 7,8-Dihydroneopterin. Reaction R04621. No gene is listed for this step.
7) 7,8-Dihydroneopterin <=> 6-(Hydroxymethyl)-7,8-dihydropterin. 7,8-Dihydroneopterin <=> Glycolaldehyde + 6-(Hydroxymethyl)-7,8-dihydropterin (R03504, EC 4.1.2.25). Catalysed by 7,8-dihydroneopterin aldolase/epimerase/oxygenase: PGA1_c06530.
8) 6-(Hydroxymethyl)-7,8-dihydropterin <=> 6-Hydroxymethyl-7,8-dihydropterin diphosphate. ATP + 6-(Hydroxymethyl)-7,8-dihydropterin <=> AMP + 6-Hydroxymethyl-7,8-dihydropterin diphosphate (R03503, EC 2.7.6.3). Catalysed by 2-amino-4-hydroxy-6-hydroxymethyldihydropteridine diphosphokinase: folK (PGA1_c00990).
9) From the product of step 7: 6-(Hydroxymethyl)-7,8-dihydropterin <=> Dihydropteroate. 6-(Hydroxymethyl)-7,8-dihydropterin + 4-Aminobenzoate <=> Dihydropteroate + H2O (R03066, EC 2.5.1.15). Catalysed by dihydropteroate synthase: folP (PGA1_c06540).
10) From the product of step 8: 6-Hydroxymethyl-7,8-dihydropterin diphosphate <=> Dihydropteroate. 6-Hydroxymethyl-7,8-dihydropterin diphosphate + 4-Aminobenzoate <=> Diphosphate + Dihydropteroate (R03067, EC 2.5.1.15). Catalysed by dihydropteroate synthase: folP.
11) Dihydropteroate <=> Dihydrofolate. ATP + Dihydropteroate + L-Glutamate <=> ADP + Orthophosphate + Dihydrofolate (R02237, EC 6.3.2.12, 6.3.2.17). Catalysed by dihydrofolate synthase / folylpolyglutamate synthase: folC (PGA1_c31680).
12) Dihydrofolate <=> Tetrahydrofolate. Tetrahydrofolate + NAD+ <=> Dihydrofolate + NADH + H+ (R00936, EC 1.5.1.3). Catalysed by dihydrofolate reductase: folA (PGA1_c21170). Alternatively: Tetrahydrofolate + NADP+ <=> Dihydrofolate + NADPH + H+ (R00939, EC 1.5.1.3). Catalysed by dihydrofolate reductase: folA.

Pentose phosphate pathway (Pentose phosphate cycle) (module M00004, partly present)
1) beta-D-Glucose 6-phosphate <=> D-Glucono-1,5-lactone 6-phosphate. Reaction R02736 (zwf1, zwf2), as in step 1 of module M00008. Alternatively: beta-D-Glucose 6-phosphate + NAD+ <=> D-Glucono-1,5-lactone 6-phosphate + NADH + H+ (R10907, EC 1.1.1.363). Catalysed by glucose-6-phosphate 1-dehydrogenase: zwf1, zwf2.
2) D-Glucono-1,5-lactone 6-phosphate <=> 6-Phospho-D-gluconate. Reaction R02035 (pgl), as in step 2 of module M00008.
3) 6-Phospho-D-gluconate <=> D-Ribulose 5-phosphate. Reaction R01528 or R10221. No gene is listed for this step.
4) D-Ribulose 5-phosphate <=> D-Xylulose 5-phosphate. Reaction R01529 (rpe), as in step 4 of module M00007.
5) From the product of step 3: D-Ribulose 5-phosphate <=> D-Ribose 5-phosphate. Reaction R01056 (rpiA, rpiB), as in step 5 of module M00007.
6) D-Ribose 5-phosphate + D-Xylulose 5-phosphate <=> Sedoheptulose 7-phosphate + D-Glyceraldehyde 3-phosphate. Reaction R01641 (tktA), as in step 3 of module M00007.
7) Sedoheptulose 7-phosphate + D-Glyceraldehyde 3-phosphate <=> D-Erythrose 4-phosphate + D-Fructose 6-phosphate. Reaction R08575 (tal), as in step 2 of module M00007.
8) D-Erythrose 4-phosphate + D-Xylulose 5-phosphate <=> D-Fructose 6-phosphate + D-Glyceraldehyde 3-phosphate. Reaction R01067 (tktA), as in step 1 of module M00007.
9) D-Fructose 6-phosphate <=> alpha-D-Glucose 6-phosphate. alpha-D-Glucose 6-phosphate <=> D-Fructose 6-phosphate (R13199, EC 5.3.1.9). Catalysed by glucose-6-phosphate isomerase: pgi (PGA1_c27980).
10) alpha-D-Glucose 6-phosphate <=> beta-D-Glucose 6-phosphate (R02739, EC 5.3.1.9). Catalysed by glucose-6-phosphate isomerase: pgi.

Cobalamin biosynthesis, anaerobic, uroporphyrinogen III => sirohydrochlorin => cobyrinate a,c-diamide (module M00924, partly present)
1) Uroporphyrinogen III <=> Precorrin 2. Reaction R03194 (cobA1, cobA2), as in step 1 of module M00925.
2) Precorrin 2 <=> Sirohydrochlorin. Reaction R03947. No gene is listed for this step.
3) Sirohydrochlorin <=> Cobalt-sirohydrochlorin. Reaction R05807. No gene is listed for this step.
4) Cobalt-sirohydrochlorin <=> Cobalt-factor III. Cobalt-sirohydrochlorin + S-Adenosyl-L-methionine <=> Cobalt-factor III + S-Adenosyl-L-homocysteine (R05808, EC 2.1.1.151). Catalysed by precorrin-2/cobalt-factor-2 C20-methyltransferase: cobI.
5) Cobalt-factor III <=> Cobalt-precorrin 4. S-Adenosyl-L-methionine + Cobalt-factor III + Reduced acceptor <=> S-Adenosyl-L-homocysteine + Cobalt-precorrin 4 + Acceptor (R11580, EC 2.1.1.272). Catalysed by precorrin-3B C17-methyltransferase / cobalt-factor III methyltransferase: cobJ.
6) Cobalt-precorrin 4 <=> Cobalt-precorrin 5A. Cobalt-precorrin 4 + S-Adenosyl-L-methionine <=> Cobalt-precorrin 5A + S-Adenosyl-L-homocysteine (R05810, EC 2.1.1.271). Catalysed by precorrin-4/cobalt-precorrin-4 C11-methyltransferase: cobM.
7) Cobalt-precorrin 5A <=> Cobalt-precorrin 5B. Cobalt-precorrin 5A + H2O <=> Cobalt-precorrin 5B + Acetaldehyde (R07772, EC 3.7.1.12). Catalysed by cobalt-precorrin 5A hydrolase: PGA1_c08100.
8) Cobalt-precorrin 5B <=> Cobalt-precorrin 6. Reaction R07773. No gene is listed for this step.
9) Cobalt-precorrin 6 <=> Cobalt-dihydro-precorrin 6. Cobalt-precorrin 6 + NADH + H+ <=> Cobalt-dihydro-precorrin 6 + NAD+ (R05812, EC 1.3.1.106). Catalysed by precorrin-6A/cobalt-precorrin-6A reductase: cobK.
10) Cobalt-dihydro-precorrin 6 <=> Cobalt-precorrin 7. Cobalt-dihydro-precorrin 6 + S-Adenosyl-L-methionine <=> Cobalt-precorrin 7 + S-Adenosyl-L-homocysteine + CO2 (R07774, EC 2.1.1.196). Catalysed by precorrin-6B C5,15-methyltransferase / cobalt-precorrin-6B C5,C15-methyltransferase: cobL.
11) Cobalt-precorrin 7 <=> Cobalt-precorrin 8. Cobalt-precorrin 7 + S-Adenosyl-L-methionine <=> Cobalt-precorrin 8 + S-Adenosyl-L-homocysteine (R07775, EC 2.1.1.289). Catalysed by precorrin-6B C5,15-methyltransferase / cobalt-precorrin-6B C5,C15-methyltransferase: cobL.
12) Cobalt-precorrin 8 <=> Cobyrinate (R05814, EC 5.4.99.60). Catalysed by precorrin-8X/cobalt-precorrin-8 methylmutase: cobH.
13) Cobyrinate <=> Cob(II)yrinate a,c diamide. Cobyrinate + 2 L-Glutamine + 2 ATP + 2 H2O <=> Cob(II)yrinate a,c diamide + 2 L-Glutamate + 2 ADP + 2 Orthophosphate (R05815, EC 6.3.5.11). Catalysed by cobyrinic acid a,c-diamide synthase: cobB.

Histidine biosynthesis, PRPP => histidine (module M00026, partly present)
1) 5-Phospho-alpha-D-ribose 1-diphosphate <=> 1-(5-Phospho-D-ribosyl)-ATP. 1-(5-Phospho-D-ribosyl)-ATP + Diphosphate <=> ATP + 5-Phospho-alpha-D-ribose 1-diphosphate (R01071, EC 2.4.2.17). Catalysed by ATP phosphoribosyltransferase: hisG (PGA1_c29870); ATP phosphoribosyltransferase regulatory subunit: PGA1_c29880.
2) 1-(5-Phospho-D-ribosyl)-ATP <=> Phosphoribosyl-AMP. 1-(5-Phospho-D-ribosyl)-ATP + H2O <=> Phosphoribosyl-AMP + Diphosphate (R04035, EC 3.6.1.31). Catalysed by phosphoribosyl-ATP pyrophosphohydrolase: hisE (PGA1_c09230).
3) Phosphoribosyl-AMP <=> 5-(5-Phospho-D-ribosylaminoformimino)-1-(5-phosphoribosyl)-imidazole-4-carboxamide. Phosphoribosyl-AMP + H2O <=> 5-(5-Phospho-D-ribosylaminoformimino)-1-(5-phosphoribosyl)-imidazole-4-carboxamide (R04037, EC 3.5.4.19). Catalysed by phosphoribosyl-AMP cyclohydrolase: hisl (PGA1_c14400).
4) 5-(5-Phospho-D-ribosylaminoformimino)-1-(5-phosphoribosyl)-imidazole-4-carboxamide <=> N-(5'-Phospho-D-1'-ribulosylformimino)-5-amino-1-(5''-phospho-D-ribosyl)-4-imidazolecarboxamide (R04640, EC 5.3.1.16). Catalysed by phosphoribosylformimino-5-aminoimidazole carboxamide ribotide isomerase: hisA (PGA1_c09270), PGA1_c17910.
5) N-(5'-Phospho-D-1'-ribulosylformimino)-5-amino-1-(5''-phospho-D-ribosyl)-4-imidazolecarboxamide <=> D-erythro-1-(Imidazol-4-yl)glycerol 3-phosphate. N-(5'-Phospho-D-1'-ribulosylformimino)-5-amino-1-(5''-phospho-D-ribosyl)-4-imidazolecarboxamide + L-Glutamine <=> D-erythro-1-(Imidazol-4-yl)glycerol 3-phosphate + 1-(5'-Phosphoribosyl)-5-amino-4-imidazolecarboxamide + L-Glutamate (R04558, EC 4.3.2.10). Catalysed by imidazole glycerol-phosphate synthase subunit HisF: hisF (PGA1_c09240); imidazole glycerol-phosphate synthase subunit HisH: hisH (PGA1_c09320).
6) D-erythro-1-(Imidazol-4-yl)glycerol 3-phosphate <=> 3-(Imidazol-4-yl)-2-oxopropyl phosphate. D-erythro-1-(Imidazol-4-yl)glycerol 3-phosphate <=> 3-(Imidazol-4-yl)-2-oxopropyl phosphate + H2O (R03457, EC 4.2.1.19). Catalysed by imidazoleglycerol-phosphate dehydratase: hisB (PGA1_c09330).
7) 3-(Imidazol-4-yl)-2-oxopropyl phosphate <=> L-Histidinol phosphate. L-Histidinol phosphate + 2-Oxoglutarate <=> 3-(Imidazol-4-yl)-2-oxopropyl phosphate + L-Glutamate (R03243, EC 2.6.1.9). Catalysed by histidinol-phosphate aminotransferase: PGA1_c23930, hisC (PGA1_c25240).
8) L-Histidinol phosphate <=> L-Histidinol. Reaction R03013. No gene is listed for this step.
9) L-Histidinol <=> L-Histidinal. L-Histidinol + NAD+ <=> L-Histidinal + NADH + H+ (R03012, EC 1.1.1.23). Catalysed by histidinol dehydrogenase: hisD4 (PGA1_c31190).
10) L-Histidinal <=> L-Histidine. L-Histidinal + H2O + NAD+ <=> L-Histidine + NADH + H+ (R01163, EC 1.1.1.23). Catalysed by histidinol dehydrogenase: hisD4.

Heme biosynthesis, plants and bacteria, glutamate => heme (module M00121, partly present)
1) L-Glutamate <=> L-Glutamyl-tRNA(Glu). tRNA(Glu) + L-Glutamate + ATP <=> L-Glutamyl-tRNA(Glu) + Diphosphate + AMP (R05578, EC 6.1.1.17). Catalysed by glutamyl-tRNA synthetase: gltX1 (PGA1_c16960), gltX2 (PGA1_c26430).
2) L-Glutamyl-tRNA(Glu) <=> (S)-4-Amino-5-oxopentanoate. Reaction R04109. No gene is listed for this step.
3) (S)-4-Amino-5-oxopentanoate <=> 5-Aminolevulinate. Reaction R02272. No gene is listed for this step.
4) 5-Aminolevulinate <=> Porphobilinogen. 2 5-Aminolevulinate <=> Porphobilinogen + 2 H2O (R00036, EC 4.2.1.24). Catalysed by porphobilinogen synthase: hemB (PGA1_c14900).
5) Porphobilinogen <=> Hydroxymethylbilane. 4 Porphobilinogen + H2O <=> Hydroxymethylbilane + 4 Ammonia (R00084, EC 2.5.1.61). Catalysed by hydroxymethylbilane synthase: hemC (PGA1_c29950).
6) Hydroxymethylbilane <=> Uroporphyrinogen III. Hydroxymethylbilane <=> Uroporphyrinogen III + H2O (R03165, EC 4.2.1.75). Catalysed by uroporphyrinogen-III synthase: PGA1_c35500.
7) Uroporphyrinogen III <=> Coproporphyrinogen III. Uroporphyrinogen III <=> Coproporphyrinogen III + 4 CO2 (R03197, EC 4.1.1.37). Catalysed by uroporphyrinogen decarboxylase: hemE (PGA1_c29940).
8) Coproporphyrinogen III <=> Protoporphyrinogen IX. Coproporphyrinogen III + Oxygen <=> Protoporphyrinogen IX + 2 CO2 + 2 H2O (R03220, EC 1.3.3.3). Catalysed by coproporphyrinogen III oxidase: hemF (PGA1_c29970). Alternatively: Coproporphyrinogen III + 2 S-Adenosyl-L-methionine <=> Protoporphyrinogen IX + 2 CO2 + 2 L-Methionine + 2 5'-Deoxyadenosine (R06895, EC 1.3.98.3). Catalysed by oxygen-independent coproporphyrinogen III oxidase: hemN1 (PGA1_c00360).
9) Protoporphyrinogen IX <=> Protoporphyrin. Protoporphyrinogen IX + 3 Acceptor <=> Protoporphyrin + 3 Reduced acceptor (R12605, EC 1.3.99.-). Catalysed by protoporphyrinogen IX oxidase: PGA1_c35130.
10) Protoporphyrin <=> Heme. Protoporphyrin + Fe2+ <=> Heme + 2 H+ (R00310, EC 4.98.1.1). Catalysed by protoporphyrin/coproporphyrin ferrochelatase: hemH (PGA1_c34740).

Phenylacetate degradation, phenylaxetate => acetyl-CoA/succinyl-CoA (module M00878, partly present)
1) Phenylacetic acid <=> Phenylacetyl-CoA. ATP + Phenylacetic acid + CoA <=> AMP + Diphosphate + Phenylacetyl-CoA (R02539, EC 6.2.1.30). Catalysed by phenylacetate-CoA ligase: paaK1 (PGA1_c26800).
2) Phenylacetyl-CoA <=> 2-(1,2-Epoxy-1,2-dihydrophenyl)acetyl-CoA. Phenylacetyl-CoA + Oxygen + NADPH + H+ <=> 2-(1,2-Epoxy-1,2-dihydrophenyl)acetyl-CoA + H2O + NADP+ (R09838, EC 1.14.13.149). Catalysed by ring-1,2-phenylacetyl-CoA epoxidase subunit PaaA: PGA1_c04030, paaA (PGA1_c04080); ring-1,2-phenylacetyl-CoA epoxidase subunit PaaB: paaB (PGA1_c04070); ring-1,2-phenylacetyl-CoA epoxidase subunit PaaC: paaC (PGA1_c04060); ring-1,2-phenylacetyl-CoA epoxidase subunit PaaD: paaD (PGA1_c04050); ring-1,2-phenylacetyl-CoA epoxidase subunit PaaE: paaE (PGA1_c04040).
3) 2-(1,2-Epoxy-1,2-dihydrophenyl)acetyl-CoA <=> 2-Oxepin-2(3H)-ylideneacetyl-CoA (R09837, EC 5.3.3.18). Catalysed by 2-(1,2-epoxy-1,2-dihydrophenyl)acetyl-CoA isomerase: fadB1 (PGA1_c16990), paaG (PGA1_c26820).
4) 2-Oxepin-2(3H)-ylideneacetyl-CoA <=> 3-Oxo-5,6-dehydrosuberyl-CoA semialdehyde. 2-Oxepin-2(3H)-ylideneacetyl-CoA + H2O <=> 3-Oxo-5,6-dehydrosuberyl-CoA semialdehyde (R09836, EC 3.3.2.12). Catalysed by oxepin-CoA hydrolase / 3-oxo-5,6-dehydrosuberyl-CoA semialdehyde dehydrogenase: paaZ (PGA1_262p00800), paaZ (PGA1_c26830).
5) 3-Oxo-5,6-dehydrosuberyl-CoA semialdehyde <=> 3-Oxo-5,6-dehydrosuberyl-CoA. 3-Oxo-5,6-dehydrosuberyl-CoA semialdehyde + NADP+ + H2O <=> 3-Oxo-5,6-dehydrosuberyl-CoA + NADPH + H+ (R09820, EC 1.2.1.91). Catalysed by oxepin-CoA hydrolase / 3-oxo-5,6-dehydrosuberyl-CoA semialdehyde dehydrogenase: paaZ.
6) 3-Oxo-5,6-dehydrosuberyl-CoA <=> 5-Carboxy-2-pentenoyl-CoA. 3-Oxo-5,6-dehydrosuberyl-CoA + CoA <=> 5-Carboxy-2-pentenoyl-CoA + Acetyl-CoA (R09839, EC 2.3.1.223). Catalysed by 2-(1,2-epoxy-1,2-dihydrophenyl)acetyl-CoA isomerase: fadB1, paaG.
7) 5-Carboxy-2-pentenoyl-CoA <=> (3S)-3-Hydroxyadipyl-CoA. 5-Carboxy-2-pentenoyl-CoA + H2O <=> (3S)-3-Hydroxyadipyl-CoA (R06942, EC 4.2.1.17). Catalysed by 3-hydroxyacyl-CoA dehydrogenase / enoyl-CoA hydratase / 3-hydroxybutyryl-CoA epimerase: fadJ.
8) (3S)-3-Hydroxyadipyl-CoA <=> 3-Oxoadipyl-CoA. (3S)-3-Hydroxyadipyl-CoA + NAD+ <=> 3-Oxoadipyl-CoA + NADH + H+ (R06941, EC 1.1.1.157, 1.1.1.35). Catalysed by 3-hydroxybutyryl-CoA dehydrogenase: PGA1_c01220; 3-hydroxyacyl-CoA dehydrogenase / enoyl-CoA hydratase / 3-hydroxybutyryl-CoA epimerase: fadJ.
9) 3-Oxoadipyl-CoA <=> Succinyl-CoA. Succinyl-CoA + Acetyl-CoA <=> CoA + 3-Oxoadipyl-CoA (R00829, EC 2.3.1.16). Catalysed by acetyl-CoA acyltransferase: fadA1, fadA3.

Riboflavin biosynthesis, plants and bacteria, GTP => riboflavin/FMN/FAD (module M00125, partly present)
1) GTP <=> 2,5-Diamino-6-(5-phospho-D-ribosylamino)pyrimidin-4(3H)-one. GTP + 4 H2O <=> Formate + 2,5-Diamino-6-(5-phospho-D-ribosylamino)pyrimidin-4(3H)-one + 2 Orthophosphate (R00425, EC 3.5.4.25). Catalysed by GTP cyclohydrolase II: PGA1_c33340; 3,4-dihydroxy 2-butanone 4-phosphate synthase / GTP cyclohydrolase II: ribB (PGA1_c08920).
2) 2,5-Diamino-6-(5-phospho-D-ribosylamino)pyrimidin-4(3H)-one <=> 5-Amino-6-(5'-phosphoribosylamino)uracil. 2,5-Diamino-6-(5-phospho-D-ribosylamino)pyrimidin-4(3H)-one + H2O <=> 5-Amino-6-(5'-phosphoribosylamino)uracil + Ammonia (R03459, EC 3.5.4.26). Catalysed by diaminohydroxyphosphoribosylaminopyrimidine deaminase / 5-amino-6-(5-phosphoribosylamino)uracil reductase: ribD (PGA1_c08870).
3) 5-Amino-6-(5'-phosphoribosylamino)uracil <=> 5-Amino-6-(5'-phospho-D-ribitylamino)uracil. 5-Amino-6-(5'-phospho-D-ribitylamino)uracil + NADP+ <=> 5-Amino-6-(5'-phosphoribosylamino)uracil + NADPH + H+ (R03458, EC 1.1.1.193). Catalysed by diaminohydroxyphosphoribosylaminopyrimidine deaminase / 5-amino-6-(5-phosphoribosylamino)uracil reductase: ribD.
4) 5-Amino-6-(5'-phospho-D-ribitylamino)uracil <=> 5-Amino-6-(1-D-ribitylamino)uracil. Reaction R07280. No gene is listed for this step.
5) New starting compound: D-Ribulose 5-phosphate <=> L-3,4-Dihydroxybutan-2-one 4-phosphate. D-Ribulose 5-phosphate <=> L-3,4-Dihydroxybutan-2-one 4-phosphate + Formate (R07281, EC 4.1.99.12). Catalysed by 3,4-dihydroxy 2-butanone 4-phosphate synthase / GTP cyclohydrolase II: ribB.
6) 5-Amino-6-(1-D-ribitylamino)uracil + L-3,4-Dihydroxybutan-2-one 4-phosphate <=> 6,7-Dimethyl-8-(D-ribityl)lumazine. 5-Amino-6-(1-D-ribitylamino)uracil + L-3,4-Dihydroxybutan-2-one 4-phosphate <=> 6,7-Dimethyl-8-(D-ribityl)lumazine + 2 H2O + Orthophosphate (R04457, EC 2.5.1.78). Catalysed by 6,7-dimethyl-8-ribityllumazine synthase: ribH1 (PGA1_c08930), ribH2 (PGA1_c34020).
7) 6,7-Dimethyl-8-(D-ribityl)lumazine <=> Riboflavin. 2 6,7-Dimethyl-8-(D-ribityl)lumazine <=> Riboflavin + 5-Amino-6-(1-D-ribitylamino)uracil (R00066, EC 2.5.1.9). Catalysed by riboflavin synthase: ribE (PGA1_c08910).
8) Riboflavin <=> FMN. ATP + Riboflavin <=> ADP + FMN (R00549, EC 2.7.1.26). Catalysed by riboflavin kinase / FMN adenylyltransferase: ribF (PGA1_c24990).
9) FMN <=> FAD. ATP + FMN <=> Diphosphate + FAD (R00161, EC 2.7.7.2). Catalysed by riboflavin kinase / FMN adenylyltransferase: ribF.

Deoxyribonucleotide biosynthesis, ADP/GDP/CDP/UDP => dATP/dGTP/dCTP/dUTP (module M00053, partly present)
1) ADP <=> dADP. dADP + Thioredoxin disulfide + H2O <=> Thioredoxin + ADP (R02017, EC 1.17.4.1). Catalysed by ribonucleoside-diphosphate reductase alpha chain: PGA1_c06940, nrdJ (PGA1_c16760).
2) dADP <=> dATP. ATP + dADP <=> ADP + dATP (R01137, EC 2.7.4.6). Catalysed by nucleoside-diphosphate kinase: ndk.
3) New starting compound: GDP <=> dGDP. dGDP + Thioredoxin disulfide + H2O <=> GDP + Thioredoxin (R02019, EC 1.17.4.1). Catalysed by ribonucleoside-diphosphate reductase alpha chain: PGA1_c06940, nrdJ.
4) dGDP <=> dGTP. ATP + dGDP <=> ADP + dGTP (R01857, EC 2.7.4.6). Catalysed by nucleoside-diphosphate kinase: ndk.
5) New starting compound: CDP <=> dCDP. dCDP + Thioredoxin disulfide + H2O <=> Thioredoxin + CDP (R02024, EC 1.17.4.1). Catalysed by ribonucleoside-diphosphate reductase alpha chain: PGA1_c06940, nrdJ.
6) dCDP <=> dCTP. ATP + dCDP <=> ADP + dCTP (R02326, EC 2.7.4.6). Catalysed by nucleoside-diphosphate kinase: ndk.
7) New starting compound: UDP <=> dUDP. dUDP + Thioredoxin disulfide + H2O <=> Thioredoxin + UDP (R02018, EC 1.17.4.1). Catalysed by ribonucleoside-diphosphate reductase alpha chain: PGA1_c06940, nrdJ.
8) dUDP <=> dUTP. ATP + dUDP <=> ADP + dUTP (R02331, EC 2.7.4.6). Catalysed by nucleoside-diphosphate kinase: ndk.

Leucine degradation, leucine => acetoacetate + acetyl-CoA (module M00036, partly present)
1) L-Leucine <=> 4-Methyl-2-oxopentanoate. L-Leucine + 2-Oxoglutarate <=> 4-Methyl-2-oxopentanoate + L-Glutamate (R01090, EC 2.6.1.42). Catalysed by branched-chain amino acid aminotransferase: PGA1_c04020, ilvE, PGA1_c34960.
2) 4-Methyl-2-oxopentanoate + Enzyme N6-(lipoyl)lysine => [Dihydrolipoyllysine-residue (2-methylpropanoyl)transferase] S-(3-methylbutanoyl)dihydrolipoyllysine. 4-Methyl-2-oxopentanoate + Thiamin diphosphate <=> 3-Methyl-1-hydroxybutyl-ThPP + CO2 (R07601, EC 1.2.4.4). Catalysed by 2-oxoisovalerate dehydrogenase E1 component: PGA1_c33640. Then: 3-Methyl-1-hydroxybutyl-ThPP + Enzyme N6-(lipoyl)lysine <=> [Dihydrolipoyllysine-residue (2-methylpropanoyl)transferase] S-(3-methylbutanoyl)dihydrolipoyllysine + Thiamin diphosphate (R07602, EC 1.2.4.4). Catalysed by 2-oxoisovalerate dehydrogenase E1 component: PGA1_c33640.
3) [Dihydrolipoyllysine-residue (2-methylpropanoyl)transferase] S-(3-methylbutanoyl)dihydrolipoyllysine <=> 3-Methylbutanoyl-CoA + Enzyme N6-(dihydrolipoyl)lysine. Reaction R04097. No gene is listed for this step.
4) Enzyme N6-(dihydrolipoyl)lysine <=> Enzyme N6-(lipoyl)lysine. Reaction R07618 (lpdA, lpd2, lpdA2, lpdA3), as in step 6 of module M00009.
5) From the product of step 3: 3-Methylbutanoyl-CoA <=> 3-Methylcrotonyl-CoA. 3-Methylbutanoyl-CoA + FAD <=> 3-Methylcrotonyl-CoA + FADH2 (R04095, EC 1.3.8.4, 1.3.8.7). Catalysed by acyl-CoA dehydrogenase: PGA1_c05590, PGA1_c12060, PGA1_c13810, acdA3; isovaleryl-CoA dehydrogenase: PGA1_c10280.
6) 3-Methylcrotonyl-CoA <=> 3-Methylglutaconyl-CoA. ATP + 3-Methylcrotonyl-CoA + HCO3- <=> ADP + Orthophosphate + 3-Methylglutaconyl-CoA (R04138, EC 6.4.1.4). Catalysed by 3-methylcrotonyl-CoA carboxylase alpha subunit: PGA1_c10330; 3-methylcrotonyl-CoA carboxylase beta subunit: PGA1_c10320.
7) 3-Methylglutaconyl-CoA <=> (S)-3-Hydroxy-3-methylglutaryl-CoA. (S)-3-Hydroxy-3-methylglutaryl-CoA <=> 3-Methylglutaconyl-CoA + H2O (R02085, EC 4.2.1.18). Catalysed by methylglutaconyl-CoA hydratase: PGA1_c10360.
8) (S)-3-Hydroxy-3-methylglutaryl-CoA <=> Acetoacetate. (S)-3-Hydroxy-3-methylglutaryl-CoA <=> Acetyl-CoA + Acetoacetate (R01360, EC 4.1.3.4). Catalysed by hydroxymethylglutaryl-CoA lyase: mvaB (PGA1_c10340).

KDO2-lipid A biosynthesis, Raetz pathway, LpxL-LpxM type (module M00060, partly present)
1) UDP-N-acetyl-alpha-D-glucosamine <=> UDP-3-O-(3-hydroxytetradecanoyl)-N-acetylglucosamine. (3R)-3-Hydroxytetradecanoyl-[acyl-carrier protein] + UDP-N-acetyl-alpha-D-glucosamine <=> Acyl-carrier protein + UDP-3-O-(3-hydroxytetradecanoyl)-N-acetylglucosamine (R04567, EC 2.3.1.129). Catalysed by UDP-N-acetylglucosamine acyltransferase: lpxA (PGA1_c14310).
2) UDP-3-O-(3-hydroxytetradecanoyl)-N-acetylglucosamine <=> UDP-3-O-(3-hydroxytetradecanoyl)-D-glucosamine. UDP-3-O-(3-hydroxytetradecanoyl)-N-acetylglucosamine + H2O <=> UDP-3-O-(3-hydroxytetradecanoyl)-D-glucosamine + Acetate (R04587, EC 3.5.1.108). Catalysed by UDP-3-O-[3-hydroxymyristoyl] N-acetylglucosamine deacetylase: lpxC (PGA1_c09700).
3) UDP-3-O-(3-hydroxytetradecanoyl)-D-glucosamine <=> UDP-2,3-bis(3-hydroxytetradecanoyl)glucosamine. UDP-3-O-(3-hydroxytetradecanoyl)-D-glucosamine + (3R)-3-Hydroxytetradecanoyl-[acyl-carrier protein] <=> UDP-2,3-bis(3-hydroxytetradecanoyl)glucosamine + Acyl-carrier protein (R04550, EC 2.3.1.191). Catalysed by UDP-3-O-[3-hydroxymyristoyl] glucosamine N-acyltransferase: lpxD (PGA1_c16000).
4) UDP-2,3-bis(3-hydroxytetradecanoyl)glucosamine <=> Lipid X. UDP-2,3-bis(3-hydroxytetradecanoyl)glucosamine + H2O <=> UMP + Lipid X (R04549, EC 3.6.1.54). Catalysed by UDP-2,3-diacylglucosamine hydrolase: PGA1_c14320.
5) UDP-2,3-bis(3-hydroxytetradecanoyl)glucosamine + Lipid X <=> Lipid A disaccharide. UDP-2,3-bis(3-hydroxytetradecanoyl)glucosamine + Lipid X <=> UDP + Lipid A disaccharide (R04606, EC 2.4.1.182). Catalysed by lipid-A-disaccharide synthase: lpxB (PGA1_c14330).
6) Lipid A disaccharide <=> 2,3,2'3'-Tetrakis(3-hydroxytetradecanoyl)-D-glucosaminyl-1,6-beta-D-glucosamine 1,4'-bisphosphate. ATP + Lipid A disaccharide <=> ADP + 2,3,2'3'-Tetrakis(3-hydroxytetradecanoyl)-D-glucosaminyl-1,6-beta-D-glucosamine 1,4'-bisphosphate (R04657, EC 2.7.1.130). Catalysed by tetraacyldisaccharide 4'-kinase: lpxK (PGA1_c33510).
7) 2,3,2'3'-Tetrakis(3-hydroxytetradecanoyl)-D-glucosaminyl-1,6-beta-D-glucosamine 1,4'-bisphosphate <=> 3-Deoxy-D-manno-octulosonyl-lipid IV(A). 2,3,2'3'-Tetrakis(3-hydroxytetradecanoyl)-D-glucosaminyl-1,6-beta-D-glucosamine 1,4'-bisphosphate + CMP-3-deoxy-D-manno-octulosonate <=> 3-Deoxy-D-manno-octulosonyl-lipid IV(A) + CMP (R04658, EC 2.4.99.12). Catalysed by 3-deoxy-D-manno-octulosonic-acid transferase: waaA (PGA1_c10190), PGA1_c33500.
8) 3-Deoxy-D-manno-octulosonyl-lipid IV(A) <=> KDO2-lipid IVA. 3-Deoxy-D-manno-octulosonyl-lipid IV(A) + CMP-3-deoxy-D-manno-octulosonate <=> KDO2-lipid IVA + CMP (R05074, EC 2.4.99.13). Catalysed by 3-deoxy-D-manno-octulosonic-acid transferase: waaA, PGA1_c33500.
9) KDO2-lipid IVA <=> Lauroyl-KDO2-lipid IV(A). Reaction R05146. No gene is listed for this step.
10) Lauroyl-KDO2-lipid IV(A) <=> KDO2-lipid A. Reaction R05075. No gene is listed for this step.

Methionine biosynthesis, aspartate => homoserine => methionine (module M00017, partly present)
1) L-Aspartate <=> 4-Phospho-L-aspartate. Reaction R00480 (lysC), as in step 1 of module M00016.
2) 4-Phospho-L-aspartate <=> L-Aspartate 4-semialdehyde. Reaction R02291 (asd), as in step 2 of module M00016.
